# Cardiolipin Biosynthesis CL(18:1(9Z)/16:1(9Z)/18:4(6Z,9Z,12Z,15Z)/22:5(7Z,10Z,13Z,16Z,19Z)) (SMP0652201)

Organism: Rattus norvegicus
Category: Metabolite Pathway / Metabolic

## Summary
Cardiolipin (CL) is an important component of the inner mitochondrial membrane where it constitutes about 20% of the total lipid composition. It is essential for the optimal function of numerous enzymes that are involved in mitochondrial energy metabolism (Wikipedia). Cardiolipin biosynthesis occurs mainly in the mitochondria, but there also exists an alternative synthesis route for CDP-diacylglycerol that takes place in the endoplasmic reticulum. This second route may supplement this pathway. All membrane-localized enzymes are coloured dark green in the image. First, dihydroxyacetone phosphate (or glycerone phosphate) from glycolysis is used by the cytosolic enzyme glycerol-3-phosphate dehydrogenase [NAD(+)] to synthesize sn-glycerol 3-phosphate. Second, the mitochondrial outer membrane enzyme glycerol-3-phosphate acyltransferase esterifies an acyl-group to the sn-1 position of sn-glycerol 3-phosphate to form 1-acyl-sn-glycerol 3-phosphate (lysophosphatidic acid or LPA). Third, the enzyme 1-acyl-sn-glycerol-3-phosphate acyltransferase converts LPA into phosphatidic acid (PA or 1,2-diacyl-sn-glycerol 3-phosphate) by esterifying an acyl-group to the sn-2 position of the glycerol backbone. PA is then transferred to the inner mitochondrial membrane to continue cardiolipin synthesis. Fourth, magnesium-dependent phosphatidate cytidylyltransferase catalyzes the conversion of PA into CDP-diacylglycerol. Fifth, CDP-diacylglycerol--glycerol-3-phosphate 3-phosphatidyltransferase synthesizes phosphatidylglycerophosphate (PGP). Sixth, phosphatidylglycerophosphatase and protein-tyrosine phosphatase dephosphorylates PGP to form phosphatidylglycerol (PG). Last, cardiolipin synthase catalyzes the synthesis of cardiolipin by transferring a phosphatidyl group from a second CDP-diacylglycerol to PG. It requires a divalent metal cation cofactor.

## References
PMID 15057822, PMID 22673903, PMID 15489334, PMID 15632090